One subsystem of rk_C_griseus (natJimenez/eukaryo_methods), a genome-scale metabolic model of an organism or community that the file does not name: 13 reactions and 28 genes.
The model file names no subsystems; reactions are grouped by the subsystem or pathway that their identifiers have in BiGG, VMH, KEGG or MetaCyc, so a group may be only a fragment of its pathway.

- UDP-glucose + 5-(D-Galactosyloxy)-L-lysine-procollagen <-> UDP + 1,2-D-Glucosyl-5-D-(galactosyloxy)-L-lysine-procollagen in the system. UDPglucose:5-(D-galactosyloxy)-L-lysine-procollagen D-glucosyltransferase (EC 2.4.1.66), encoded by EGW12963.1 or EGW10258.1 or EGW01863.1. Included by getKEGGModelForOrganism (using HMMs)
- [Protein]-L-serine + Dolichyl phosphate D-mannose (G10617) <-> Dolichyl phosphate (G10622) + G13027 in the system. MNXR111222 (EC 2.4.1.109), encoded by EGW05931.1 or EGW11823.1. Included by getKEGGModelForOrganism (using HMMs)
- UDP-N-acetyl-D-glucosamine + G13027 <-> UDP (G10619) + G13026 in the system. MNXR111221 (EC 2.4.1.-), encoded by EGV94580.1. Included by getKEGGModelForOrganism (using HMMs)
- UDP-N-acetyl-D-glucosamine + G13026 <-> UDP (G10619) + G13028 in the system. MNXR111223 (EC 2.4.1.-), encoded by EGW02387.1 or EGV97905.1. Included by getKEGGModelForOrganism (using HMMs)
- UDP-D-xylose (G10613) + G13051 <-> G03532 + UDP (G10619) in the system. UDP-alpha-D-xylose:[protein with EGF-like domain]-3-O-(beta-D-glucosyl)-L-serine 3-alpha-D-xylosyltransferase (configuration-retaining) (EC 2.4.2.42), encoded by EGW11366.1 or EGW05002.1. Included by getKEGGModelForOrganism (using HMMs)
- UDP-N-acetyl-D-glucosamine + G13052 <-> UDP (G10619) + G13053 in the system. UDP-D-GlcNAc:O-L-fucosylpeptide 3-beta-N-acetyl-D-glucosaminyltransferase (EC 2.4.1.222), encoded by EGV95794.1 or EGW14582.1 or EGW06283.1. Included by getKEGGModelForOrganism (using HMMs)
- UDP-D-galactose + G13053 <-> UDP (G10619) + G13054 in the system. MNXR112730 (EC 2.4.1.-), encoded by EGW02404.1 or EGW08108.1 or EGW08561.1. Included by getKEGGModelForOrganism (using HMMs)
- [Protein]-L-serine + UDP-N-acetyl-D-glucosamine <-> UDP (G10619) + G12573 in the system. MNXR112735 (EC 2.4.1.255), encoded by EGW13500.1 or EGW02425.1 or EGW05020.1. Included by getKEGGModelForOrganism (using HMMs)
- [Protein]-L-serine + UDP-D-glucose <-> UDP (G10619) + G13051 in the system. MNXR143668 (EC 2.4.1.376), encoded by EGW13243.1 or EGW00237.1 or EGV99732.1. Included by getKEGGModelForOrganism (using HMMs)
- UDP-D-glucose + G13052 <-> UDP (G10619) + G10981 in the system. MNXR143669 (EC 2.4.1.-), encoded by EGV93341.1. Included by getKEGGModelForOrganism (using HMMs)
- CMP-N-acetylneuraminate (G10616) + G13054 <-> G05914 + CMP (G10621) in the system. CMP-N-acetylneuraminate:beta-D-galactosyl-(1->4)-N-acetyl-D-glucosaminyl-glycoprotein alpha-(2->3)-N-acetylneuraminyltransferase (EC 2.4.3.6), encoded by EGW08115.1. Included by getKEGGModelForOrganism (using HMMs)
- CMP-N-acetylneuraminate (G10616) + G13054 <-> CMP (G10621) + G10982 in the system. CMP-N-acetylneuraminate:beta-D-galactosyl-(1->4)-N-acetyl-beta-D-glucosamine alpha-(2->6)-N-acetylneuraminyltransferase (EC 2.4.3.1), encoded by EGW01981.1 or EGV98818.1. Included by getKEGGModelForOrganism (using HMMs)
- [Protein]-L-serine + GDP-L-fucose (G10615) <-> GDP (G10620) + G13052 in the system. GDP-beta-L-fucose:polypeptide O-alpha-L-fucosyltransferase (EC 2.4.1.221), encoded by EGW00282.1 or EGV98041.1. Included by getKEGGModelForOrganism (using HMMs)

Genes: EGW12963.1, EGW10258.1, EGW01863.1, EGV94580.1, EGW05931.1, EGW11823.1, EGW02387.1, EGV97905.1, EGW11366.1, EGW05002.1, EGW00282.1, EGV98041.1, EGV95794.1, EGW14582.1, EGW06283.1, EGW08115.1, EGW01981.1, EGV98818.1, EGW02404.1, EGW08108.1, EGW08561.1, EGW13500.1, EGW02425.1, EGW05020.1, EGW13243.1, EGW00237.1, EGV99732.1, EGV93341.1

Subsystem: Other types of O-glycan biosynthesis